Cardiolipin Biosynthesis CL(i-15:0/i-22:0/24:0/25:0) (PW619555)

Organism: Bos taurus
Category: Metabolic
Propagated by homology from PW516086

Summary
Cardiolipin (CL) is an important component of the inner mitochondrial membrane where it constitutes about 20% of the total lipid composition. It is essential for the optimal function of numerous enzymes that are involved in mitochondrial energy metabolism (Wikipedia). Cardiolipin biosynthesis occurs mainly in the mitochondria, but there also exists an alternative synthesis route for CDP-diacylglycerol that takes place in the endoplasmic reticulum. This second route may supplement this pathway. All membrane-localized enzymes are coloured dark green in the image. First, dihydroxyacetone phosphate (or glycerone phosphate) from glycolysis is used by the cytosolic enzyme glycerol-3-phosphate dehydrogenase [NAD(+)] to synthesize sn-glycerol 3-phosphate. Second, the mitochondrial outer membrane enzyme glycerol-3-phosphate acyltransferase esterifies an acyl-group to the sn-1 position of sn-glycerol 3-phosphate to form 1-acyl-sn-glycerol 3-phosphate (lysophosphatidic acid or LPA). Third, the enzyme 1-acyl-sn-glycerol-3-phosphate acyltransferase converts LPA into phosphatidic acid (PA or 1,2-diacyl-sn-glycerol 3-phosphate) by esterifying an acyl-group to the sn-2 position of the glycerol backbone. PA is then transferred to the inner mitochondrial membrane to continue cardiolipin synthesis. Fourth, magnesium-dependent phosphatidate cytidylyltransferase catalyzes the conversion of PA into CDP-diacylglycerol. Fifth, CDP-diacylglycerol--glycerol-3-phosphate 3-phosphatidyltransferase synthesizes phosphatidylglycerophosphate (PGP). Sixth, phosphatidylglycerophosphatase and protein-tyrosine phosphatase dephosphorylates PGP to form phosphatidylglycerol (PG). Last, cardiolipin synthase catalyzes the synthesis of cardiolipin by transferring a phosphatidyl group from a second CDP-diacylglycerol to PG. It requires a divalent metal cation cofactor.

Reactions among these elements
1. Dihydroxyacetone phosphate + NADH => Glycerol 3-phosphate + NAD; catalyst: Glycerol-3-phosphate dehydrogenase [NAD(+)], cytoplasmic (GPD1)
2. Isopentadecanoyl-CoA + Glycerol 3-phosphate => Coenzyme A + LysoPA(i-15:0/0:0); catalyst: Glycerol-3-phosphate acyltransferase

Proteins
Glycerol-3-phosphate dehydrogenase [NAD(+)], cytoplasmic (GPD1, Q5EA88); Phosphatidate cytidylyltransferase 2 (CDS2, A0JNC1); CDP-diacylglycerol--glycerol-3-phosphate 3-phosphatidyltransferase, mitochondrial (PGS1, Q2KJ28)

Metabolites
CDP-DG(i-15:0/i-22:0); Coenzyme A; Cytidine monophosphate; Cytidine triphosphate; Dihydroxyacetone phosphate; Glycerol 3-phosphate; Hydrogen Ion; Isodocosanoyl-CoA; Isopentadecanoyl-CoA; LysoPA(i-15:0/0:0); NAD; NADH; PG(16:0/16:0); Phosphate; Pyrophosphate; Water